N-glycan degradation in Escherichia coli KTE145
Subsystem of AGORA2 Escherichia coli KTE145, a genome-scale metabolic model of Escherichia coli KTE145, version 2.01. It holds 7 reactions and 6 genes.

reaction | equation | compartment | EC | gene rule | PMID
CMP-N-acetylneuraminate:alpha-N-acetylneuraminyl-2,3-beta-D-galactoside alpha-2,8-N-acetylneuraminyltransferase | CMP-N-acetyl-beta-neuraminate(2-) + alpha-N-acetylneuraminosyl-(2->3)-beta-D-galactosyl-(1->4)-beta-D-glucosylceramide(1-) <=> CMP + GD3 + H+ | cytosol | - | WK5_RS20180 | -
CMP-N-acetylneuraminate:alpha-N-acetylneuraminyl-2,3-beta-D-galactoside alpha-2,8-N-acetylneuraminyltransferase | alpha-N-Acetylneuraminyl-2,3-beta-D-galactosyl-R + CMP-N-acetyl-beta-neuraminate(2-) <=> alpha-N-Acetylneuraminyl-2,8-alpha-N-acetylneuraminyl-2,3-beta-D- galactosyl-R + CMP + H+ | cytosol | - | WK5_RS20180 | -
Acylneuraminyl hydrolase | N-acetylneuraminate + GT1b <=> GQ1 + H2O | cytosol | - | WP_000871488.1 | -
Acylneuraminyl hydrolase | N-acetylneuraminate + D-galactosyl-N-acylsphingosine + H+ <=> N-Acetylneuraminyl-Galactosylceramide + H2O | cytosol | - | WP_000871488.1 | -
beta-L-galactose-1-phosphate phosphohydrolase | D-galactopyranose 1-phosphate + H2O <=> L-Galactose + phosphate | cytosol | - | WP_001350296.1 | -
D-Galactosyl-N-acetyl-D-galactosaminyl-(N-acetylneuraminyl)-D- galactosyl-D-glucosylceramide galactohydrolase | ganglioside GM1 + H2O <=> N-Acetyl-D-galactosaminyl-1,4-beta-N-acetylneuraminyl-2,3-alpha-D- galactosyl-1,4-beta-D-glucosylceramide + D-Galactose | cytosol | - | WK5_RS20620 | -
UDP-alpha-D-galactose:D-galactosyl-(1->4)-beta-D-glucosyl-R 3-beta-galactosyltransferase | D-Galactosyl-1,4-beta-D-glucosyl-R + UDP-D-galactose(2-) <=> D-Galactosyl-1,3-beta-D-galactosyl-1,4-beta-D-glucosyl-R + H+ + UDP | cytosol | - | WP_000139678.1 or WK5_RS21335 | -

Genes: WK5_RS20180, WP_000871488.1, WP_001350296.1, WK5_RS20620, WP_000139678.1, WK5_RS21335